Ponti (uditakankananonononono/mega27-02-virtual-cell): Galactose metabolism
Organism: an organism or community that the file does not name
4 reactions and 3 genes.
The model file names no subsystems; reactions are grouped by the subsystem or pathway that their identifiers have in BiGG, VMH, KEGG or MetaCyc, so a group may be only a fragment of its pathway.

- D-Galactose 6-phosphate <-> D-Tagatose 6-phosphate in the cytosol. Galactose-6-phosphate isomerase, no gene assigned.
- CTP + D-Tagatose 6-phosphate -> CDP + H+ + D-Tagatose 1,6-biphosphate in the cytosol. CT6PT, encoded by CA264_12055.
- D-Tagatose 6-phosphate + UTP -> H+ + D-Tagatose 1,6-biphosphate + UDP in the cytosol. UT6PT, encoded by CA264_12055.
- Beta D-Galactose -> D-Galactose in the cytosol. Aldose 1-epimerase (galactose) (EC 5.1.3.3), encoded by CA264_09120 or CA264_19775.

Genes: CA264_12055, CA264_09120, CA264_19775